Pathway: Biosynthesis of secondary metabolites - Methanococcus vannielii (part 1 of 2)
KEGG pathway mvn01110
Organism: Methanococcus vannielii (Prokaryotes > Archaea > Methanobacteriota > Methanococcus)
Genes are placed on KEGG's reference pathway by orthology. The organism may not use every step.
Class: Pathway map

## Valine/isoleucine biosynthesis, pyruvate => valine / 2-oxobutanoate => isoleucine (module M00019, complete in this genome)
1) Pyruvate <=> (S)-2-Acetolactate. (S)-2-Acetolactate + CO2 <=> 2 Pyruvate (R00226, EC 2.2.1.6). Catalysed by acetolactate synthase I/II/III large subunit: Mevan_1147, Mevan_1543; acetolactate synthase I/III small subunit: Mevan_1542.
2) (S)-2-Acetolactate <=> 3-Hydroxy-3-methyl-2-oxobutanoic acid (R05071, EC 1.1.1.86). Catalysed by ketol-acid reductoisomerase: Mevan_1538.
3) 3-Hydroxy-3-methyl-2-oxobutanoic acid <=> (R)-2,3-Dihydroxy-3-methylbutanoate. (R)-2,3-Dihydroxy-3-methylbutanoate + NADP+ <=> 3-Hydroxy-3-methyl-2-oxobutanoic acid + NADPH + H+ (R04440, EC 1.1.1.86). Catalysed by ketol-acid reductoisomerase: Mevan_1538.
  Alternative to steps 2-3: (S)-2-Acetolactate => (R)-2,3-Dihydroxy-3-methylbutanoate. (R)-2,3-Dihydroxy-3-methylbutanoate + NADP+ <=> (S)-2-Acetolactate + NADPH + H+ (R04439, EC 1.1.1.86). Catalysed by ketol-acid reductoisomerase: Mevan_1538.
4) (R)-2,3-Dihydroxy-3-methylbutanoate <=> 3-Methyl-2-oxobutanoic acid. (R)-2,3-Dihydroxy-3-methylbutanoate <=> 3-Methyl-2-oxobutanoic acid + H2O (R04441, EC 4.2.1.9). Catalysed by dihydroxy-acid dehydratase: Mevan_1329.
5) 3-Methyl-2-oxobutanoic acid <=> L-Valine. L-Valine + 2-Oxoglutarate <=> 3-Methyl-2-oxobutanoic acid + L-Glutamate (R01214, EC 2.6.1.42). Catalysed by branched-chain amino acid aminotransferase: Mevan_0408, Mevan_1137.
6) New starting compound: 2-Oxobutanoate <=> (S)-2-Aceto-2-hydroxybutanoate. Pyruvate + 2-Oxobutanoate <=> (S)-2-Aceto-2-hydroxybutanoate + CO2 (R08648, EC 2.2.1.6). Catalysed by acetolactate synthase I/II/III large subunit: Mevan_1147, Mevan_1543; acetolactate synthase I/III small subunit: Mevan_1542.
7) (S)-2-Aceto-2-hydroxybutanoate <=> (R)-3-Hydroxy-3-methyl-2-oxopentanoate (R05069, EC 1.1.1.86). Catalysed by ketol-acid reductoisomerase: Mevan_1538.
8) (R)-3-Hydroxy-3-methyl-2-oxopentanoate <=> (R)-2,3-Dihydroxy-3-methylpentanoate. (R)-2,3-Dihydroxy-3-methylpentanoate + NADP+ <=> (R)-3-Hydroxy-3-methyl-2-oxopentanoate + NADPH + H+ (R05068, EC 1.1.1.86). Catalysed by ketol-acid reductoisomerase: Mevan_1538.
9) (R)-2,3-Dihydroxy-3-methylpentanoate <=> (S)-3-Methyl-2-oxopentanoic acid. (R)-2,3-Dihydroxy-3-methylpentanoate <=> (S)-3-Methyl-2-oxopentanoic acid + H2O (R05070, EC 4.2.1.9). Catalysed by dihydroxy-acid dehydratase: Mevan_1329.
10) (S)-3-Methyl-2-oxopentanoic acid <=> L-Isoleucine. L-Isoleucine + 2-Oxoglutarate <=> (S)-3-Methyl-2-oxopentanoic acid + L-Glutamate (R02199, EC 2.6.1.42). Catalysed by branched-chain amino acid aminotransferase: Mevan_0408, Mevan_1137.

## Lysine biosynthesis, DAP aminotransferase pathway, aspartate => lysine (module M00527, complete in this genome)
1) L-Aspartate <=> 4-Phospho-L-aspartate. ATP + L-Aspartate <=> ADP + 4-Phospho-L-aspartate (R00480, EC 2.7.2.4). Catalysed by aspartate kinase: Mevan_0346.
2) 4-Phospho-L-aspartate <=> L-Aspartate 4-semialdehyde. L-Aspartate 4-semialdehyde + Orthophosphate + NADP+ <=> 4-Phospho-L-aspartate + NADPH + H+ (R02291, EC 1.2.1.11). Catalysed by aspartate-semialdehyde dehydrogenase: Mevan_0702.
3) L-Aspartate 4-semialdehyde <=> (2S,4S)-4-Hydroxy-2,3,4,5-tetrahydrodipicolinate. L-Aspartate 4-semialdehyde + Pyruvate <=> (2S,4S)-4-Hydroxy-2,3,4,5-tetrahydrodipicolinate + H2O (R10147, EC 4.3.3.7). Catalysed by 4-hydroxy-tetrahydrodipicolinate synthase: Mevan_1449.
4) (2S,4S)-4-Hydroxy-2,3,4,5-tetrahydrodipicolinate <=> 2,3,4,5-Tetrahydrodipicolinate. 2,3,4,5-Tetrahydrodipicolinate + NAD+ + H2O <=> (2S,4S)-4-Hydroxy-2,3,4,5-tetrahydrodipicolinate + NADH + H+ (R04198, EC 1.17.1.8). Catalysed by 4-hydroxy-tetrahydrodipicolinate reductase: Mevan_0216. Alternatively: 2,3,4,5-Tetrahydrodipicolinate + NADP+ + H2O <=> (2S,4S)-4-Hydroxy-2,3,4,5-tetrahydrodipicolinate + NADPH + H+ (R04199, EC 1.17.1.8). Catalysed by 4-hydroxy-tetrahydrodipicolinate reductase: Mevan_0216.
5) 2,3,4,5-Tetrahydrodipicolinate <=> LL-2,6-Diaminoheptanedioate. LL-2,6-Diaminoheptanedioate + 2-Oxoglutarate <=> 2,3,4,5-Tetrahydrodipicolinate + L-Glutamate + H2O (R07613, EC 2.6.1.83). Catalysed by LL-diaminopimelate aminotransferase: Mevan_0840.
6) LL-2,6-Diaminoheptanedioate <=> meso-2,6-Diaminoheptanedioate (R02735, EC 5.1.1.7). Catalysed by diaminopimelate epimerase: Mevan_0004.
7) meso-2,6-Diaminoheptanedioate <=> L-Lysine. meso-2,6-Diaminoheptanedioate <=> L-Lysine + CO2 (R00451, EC 4.1.1.20). Catalysed by diaminopimelate decarboxylase: Mevan_0409, Mevan_0515.

## C5 isoprenoid biosynthesis, mevalonate pathway, archaea (module M00849, complete in this genome)
1) Acetyl-CoA <=> Acetoacetyl-CoA. 2 Acetyl-CoA <=> CoA + Acetoacetyl-CoA (R00238, EC 2.3.1.9). Catalysed by acetyl-CoA C-acetyltransferase: Mevan_0527.
2) Acetoacetyl-CoA + Acetyl-CoA <=> (S)-3-Hydroxy-3-methylglutaryl-CoA. (S)-3-Hydroxy-3-methylglutaryl-CoA + CoA <=> Acetyl-CoA + H2O + Acetoacetyl-CoA (R01978, EC 2.3.3.10). Catalysed by hydroxymethylglutaryl-CoA synthase: Mevan_0526.
3) (S)-3-Hydroxy-3-methylglutaryl-CoA <=> (R)-Mevalonate. (R)-Mevalonate + CoA + 2 NADP+ <=> (S)-3-Hydroxy-3-methylglutaryl-CoA + 2 NADPH + 2 H+ (R02082, EC 1.1.1.34). Catalysed by hydroxymethylglutaryl-CoA reductase (NADPH): Mevan_1099.
4) (R)-Mevalonate <=> (R)-5-Phosphomevalonate. ATP + (R)-Mevalonate <=> ADP + (R)-5-Phosphomevalonate (R02245, EC 2.7.1.36). Catalysed by mevalonate kinase: Mevan_0646.
5) (R)-5-Phosphomevalonate <=> trans-Anhydromevalonate 5-phosphate. (R)-5-Phosphomevalonate <=> trans-Anhydromevalonate 5-phosphate + H2O (R12894, EC 4.2.1.182). Catalysed by phosphomecalonate degydratase small subunit: Mevan_0019; phosphomecalonate degydratase large subunit: Mevan_0963.
6) trans-Anhydromevalonate 5-phosphate <=> Isopentenyl phosphate. trans-Anhydromevalonate 5-phosphate <=> Isopentenyl phosphate + CO2 (R12895, EC 4.1.1.126). Catalysed by flavin prenyltransferase: Mevan_0866; anhydromevalonate phosphate decarboxylase: Mevan_0598.
7) From the product of step 3: (R)-Mevalonate <=> (R)-Mevalonate 3-phosphate. Reaction R10779. No gene is listed for this step.
8) (R)-Mevalonate 3-phosphate <=> (R)-Mevalonate 3,5-bisphosphate. Reaction R10780. No gene is listed for this step.
9) (R)-Mevalonate 3,5-bisphosphate <=> Isopentenyl phosphate. Reaction R10781. No gene is listed for this step.
10) Isopentenyl phosphate <=> Isopentenyl diphosphate. ATP + Isopentenyl phosphate <=> ADP + Isopentenyl diphosphate (R10093, EC 2.7.4.26). Catalysed by isopentenyl phosphate kinase: Mevan_0950.
11) Isopentenyl diphosphate <=> Dimethylallyl diphosphate (R01123, EC 5.3.3.2). Catalysed by isopentenyl-diphosphate Delta-isomerase: Mevan_1058.

## Tryptophan biosynthesis, chorismate => tryptophan (module M00023, complete in this genome)
1) Chorismate <=> Anthranilate. Chorismate + Ammonia <=> Anthranilate + Pyruvate + H2O (R00985, EC 4.1.3.27). Catalysed by anthranilate synthase component I: Mevan_0331; anthranilate synthase component II: Mevan_0330. Alternatively: Chorismate + L-Glutamine <=> Anthranilate + Pyruvate + L-Glutamate (R00986, EC 4.1.3.27). Catalysed by anthranilate synthase component I: Mevan_0331; anthranilate synthase component II: Mevan_0330.
2) Anthranilate <=> N-(5-Phospho-D-ribosyl)anthranilate. N-(5-Phospho-D-ribosyl)anthranilate + Diphosphate <=> Anthranilate + 5-Phospho-alpha-D-ribose 1-diphosphate (R01073, EC 2.4.2.18). Catalysed by anthranilate phosphoribosyltransferase: Mevan_0332.
3) N-(5-Phospho-D-ribosyl)anthranilate <=> 1-(2-Carboxyphenylamino)-1-deoxy-D-ribulose 5-phosphate (R03509, EC 5.3.1.24). Catalysed by phosphoribosylanthranilate isomerase: Mevan_0329.
4) 1-(2-Carboxyphenylamino)-1-deoxy-D-ribulose 5-phosphate <=> Indoleglycerol phosphate. 1-(2-Carboxyphenylamino)-1-deoxy-D-ribulose 5-phosphate <=> Indoleglycerol phosphate + CO2 + H2O (R03508, EC 4.1.1.48). Catalysed by indole-3-glycerol phosphate synthase: Mevan_0333.
5) Indoleglycerol phosphate <=> L-Tryptophan. L-Serine + Indoleglycerol phosphate <=> L-Tryptophan + D-Glyceraldehyde 3-phosphate + H2O (R02722, EC 4.2.1.20). Catalysed by tryptophan synthase alpha chain: Mevan_0327; tryptophan synthase beta chain: Mevan_0328.

## Threonine biosynthesis, aspartate => homoserine => threonine (module M00018, complete in this genome)
1) L-Aspartate <=> 4-Phospho-L-aspartate. Reaction R00480 (Mevan_0346), as in step 1 of module M00527.
2) 4-Phospho-L-aspartate <=> L-Aspartate 4-semialdehyde. Reaction R02291 (Mevan_0702), as in step 2 of module M00527.
3) L-Aspartate 4-semialdehyde <=> L-Homoserine. L-Homoserine + NAD+ <=> L-Aspartate 4-semialdehyde + NADH + H+ (R01773, EC 1.1.1.3). Catalysed by homoserine dehydrogenase: Mevan_1004. Alternatively: L-Homoserine + NADP+ <=> L-Aspartate 4-semialdehyde + NADPH + H+ (R01775, EC 1.1.1.3). Catalysed by homoserine dehydrogenase: Mevan_1004.
4) L-Homoserine <=> O-Phospho-L-homoserine. ATP + L-Homoserine <=> ADP + O-Phospho-L-homoserine (R01771, EC 2.7.1.39). Catalysed by homoserine kinase: Mevan_1306.
5) O-Phospho-L-homoserine <=> L-Threonine. O-Phospho-L-homoserine + H2O <=> L-Threonine + Orthophosphate (R01466, EC 4.2.3.1). Catalysed by threonine synthase: Mevan_1140.

## Leucine biosynthesis, 2-oxoisovalerate => 2-oxoisocaproate (module M00432, complete in this genome)
1) 3-Methyl-2-oxobutanoic acid + Acetyl-CoA <=> alpha-Isopropylmalate. alpha-Isopropylmalate + CoA <=> Acetyl-CoA + 3-Methyl-2-oxobutanoic acid + H2O (R01213, EC 2.3.3.13). Catalysed by 2-isopropylmalate synthase: Mevan_0385.
2) alpha-Isopropylmalate <=> (2R,3S)-3-Isopropylmalate. alpha-Isopropylmalate <=> 2-Isopropylmaleate + H2O (R03968, EC 4.2.1.33). Catalysed by 3-isopropylmalate/(R)-2-methylmalate dehydratase large subunit: Mevan_0471; 3-isopropylmalate/(R)-2-methylmalate dehydratase small subunit: Mevan_1141. Then: (2R,3S)-3-Isopropylmalate <=> 2-Isopropylmaleate + H2O (R04001, EC 4.2.1.33). Catalysed by 3-isopropylmalate/(R)-2-methylmalate dehydratase large subunit: Mevan_0471; 3-isopropylmalate/(R)-2-methylmalate dehydratase small subunit: Mevan_1141.
3) (2R,3S)-3-Isopropylmalate => 4-Methyl-2-oxopentanoate. (2R,3S)-3-Isopropylmalate + NAD+ <=> (2S)-2-Isopropyl-3-oxosuccinate + NADH + H+ (R04426, EC 1.1.1.85). Catalysed by 3-isopropylmalate dehydrogenase: Mevan_1693. Then: 4-Methyl-2-oxopentanoate + CO2 <=> (2S)-2-Isopropyl-3-oxosuccinate (R01652). Non-enzymatic.

## C10-C20 isoprenoid biosynthesis, bacteria (module M00364, complete in this genome)
1) Dimethylallyl diphosphate + Isopentenyl diphosphate <=> Geranyl diphosphate. Dimethylallyl diphosphate + Isopentenyl diphosphate <=> Diphosphate + Geranyl diphosphate (R01658, EC 2.5.1.1). Catalysed by geranylgeranyl diphosphate synthase, type I: Mevan_1060.
2) Geranyl diphosphate + Isopentenyl diphosphate <=> trans,trans-Farnesyl diphosphate. Geranyl diphosphate + Isopentenyl diphosphate <=> Diphosphate + trans,trans-Farnesyl diphosphate (R02003, EC 2.5.1.10). Catalysed by geranylgeranyl diphosphate synthase, type I: Mevan_1060.
3) trans,trans-Farnesyl diphosphate + Isopentenyl diphosphate <=> Geranylgeranyl diphosphate. trans,trans-Farnesyl diphosphate + Isopentenyl diphosphate <=> Diphosphate + Geranylgeranyl diphosphate (R02061, EC 2.5.1.29). Catalysed by geranylgeranyl diphosphate synthase, type I: Mevan_1060.

## Cysteine biosynthesis, serine => cysteine (module M00021, complete in this genome)
1) L-Serine <=> O-Acetyl-L-serine. L-Serine + Acetyl-CoA <=> O-Acetyl-L-serine + CoA (R00586, EC 2.3.1.30). Catalysed by serine O-acetyltransferase: Mevan_0177.
2) O-Acetyl-L-serine + Hydrogen sulfide <=> L-Cysteine. O-Acetyl-L-serine + Hydrogen sulfide <=> L-Cysteine + Acetate (R00897, EC 2.5.1.47). Catalysed by cysteine synthase: Mevan_0178.

## Histidine biosynthesis, PRPP => histidine (module M00026, partly present)
1) 5-Phospho-alpha-D-ribose 1-diphosphate <=> 1-(5-Phospho-D-ribosyl)-ATP. 1-(5-Phospho-D-ribosyl)-ATP + Diphosphate <=> ATP + 5-Phospho-alpha-D-ribose 1-diphosphate (R01071, EC 2.4.2.17). Catalysed by ATP phosphoribosyltransferase: Mevan_0242.
2) 1-(5-Phospho-D-ribosyl)-ATP <=> Phosphoribosyl-AMP. 1-(5-Phospho-D-ribosyl)-ATP + H2O <=> Phosphoribosyl-AMP + Diphosphate (R04035, EC 3.6.1.31). Catalysed by phosphoribosyl-ATP pyrophosphohydrolase: Mevan_1066.
3) Phosphoribosyl-AMP <=> 5-(5-Phospho-D-ribosylaminoformimino)-1-(5-phosphoribosyl)-imidazole-4-carboxamide. Phosphoribosyl-AMP + H2O <=> 5-(5-Phospho-D-ribosylaminoformimino)-1-(5-phosphoribosyl)-imidazole-4-carboxamide (R04037, EC 3.5.4.19). Catalysed by phosphoribosyl-AMP cyclohydrolase: Mevan_1291.
4) 5-(5-Phospho-D-ribosylaminoformimino)-1-(5-phosphoribosyl)-imidazole-4-carboxamide <=> N-(5'-Phospho-D-1'-ribulosylformimino)-5-amino-1-(5''-phospho-D-ribosyl)-4-imidazolecarboxamide (R04640, EC 5.3.1.16). Catalysed by phosphoribosylformimino-5-aminoimidazole carboxamide ribotide isomerase: Mevan_0992, Mevan_1405.
5) N-(5'-Phospho-D-1'-ribulosylformimino)-5-amino-1-(5''-phospho-D-ribosyl)-4-imidazolecarboxamide <=> D-erythro-1-(Imidazol-4-yl)glycerol 3-phosphate. N-(5'-Phospho-D-1'-ribulosylformimino)-5-amino-1-(5''-phospho-D-ribosyl)-4-imidazolecarboxamide + L-Glutamine <=> D-erythro-1-(Imidazol-4-yl)glycerol 3-phosphate + 1-(5'-Phosphoribosyl)-5-amino-4-imidazolecarboxamide + L-Glutamate (R04558, EC 4.3.2.10). Catalysed by imidazole glycerol-phosphate synthase subunit HisF: Mevan_1024; imidazole glycerol-phosphate synthase subunit HisH: Mevan_1269.
6) D-erythro-1-(Imidazol-4-yl)glycerol 3-phosphate <=> 3-(Imidazol-4-yl)-2-oxopropyl phosphate. D-erythro-1-(Imidazol-4-yl)glycerol 3-phosphate <=> 3-(Imidazol-4-yl)-2-oxopropyl phosphate + H2O (R03457, EC 4.2.1.19). Catalysed by imidazoleglycerol-phosphate dehydratase: Mevan_0002.
7) 3-(Imidazol-4-yl)-2-oxopropyl phosphate <=> L-Histidinol phosphate. L-Histidinol phosphate + 2-Oxoglutarate <=> 3-(Imidazol-4-yl)-2-oxopropyl phosphate + L-Glutamate (R03243, EC 2.6.1.9). Catalysed by histidinol-phosphate aminotransferase: Mevan_0531.
8) L-Histidinol phosphate <=> L-Histidinol. Reaction R03013. No gene is listed for this step.
9) L-Histidinol <=> L-Histidinal. L-Histidinol + NAD+ <=> L-Histidinal + NADH + H+ (R03012, EC 1.1.1.23). Catalysed by histidinol dehydrogenase: Mevan_0291.
10) L-Histidinal <=> L-Histidine. L-Histidinal + H2O + NAD+ <=> L-Histidine + NADH + H+ (R01163, EC 1.1.1.23). Catalysed by histidinol dehydrogenase: Mevan_0291.

## Heme biosynthesis, plants and bacteria, glutamate => heme (module M00121, partly present)
1) L-Glutamate <=> L-Glutamyl-tRNA(Glu). tRNA(Glu) + L-Glutamate + ATP <=> L-Glutamyl-tRNA(Glu) + Diphosphate + AMP (R05578, EC 6.1.1.17). Catalysed by glutamyl-tRNA synthetase: Mevan_0338.
2) L-Glutamyl-tRNA(Glu) <=> (S)-4-Amino-5-oxopentanoate. L-Glutamyl-tRNA(Glu) + NADPH + H+ <=> (S)-4-Amino-5-oxopentanoate + tRNA(Glu) + NADP+ (R04109, EC 1.2.1.70). Catalysed by glutamyl-tRNA reductase: Mevan_1100.
3) (S)-4-Amino-5-oxopentanoate <=> 5-Aminolevulinate. 5-Aminolevulinate <=> (S)-4-Amino-5-oxopentanoate (R02272, EC 5.4.3.8). Catalysed by glutamate-1-semialdehyde 2,1-aminomutase: Mevan_1237.
4) 5-Aminolevulinate <=> Porphobilinogen. 2 5-Aminolevulinate <=> Porphobilinogen + 2 H2O (R00036, EC 4.2.1.24). Catalysed by porphobilinogen synthase: Mevan_0571.
5) Porphobilinogen <=> Hydroxymethylbilane. 4 Porphobilinogen + H2O <=> Hydroxymethylbilane + 4 Ammonia (R00084, EC 2.5.1.61). Catalysed by hydroxymethylbilane synthase: Mevan_0048.
6) Hydroxymethylbilane <=> Uroporphyrinogen III. Hydroxymethylbilane <=> Uroporphyrinogen III + H2O (R03165, EC 4.2.1.75). Catalysed by uroporphyrinogen-III synthase: Mevan_1381.
7) Uroporphyrinogen III <=> Coproporphyrinogen III. Reaction R03197. No gene is listed for this step.
8) Coproporphyrinogen III <=> Protoporphyrinogen IX. Reaction R03220 or R06895. No gene is listed for this step.
9) Protoporphyrinogen IX <=> Protoporphyrin. Protoporphyrinogen IX + 3 Quinone <=> Protoporphyrin + 3 Hydroquinone (R09489, EC 1.3.5.3). Catalysed by menaquinone-dependent protoporphyrinogen oxidase: Mevan_0077.
10) Protoporphyrin <=> Heme. Reaction R00310. No gene is listed for this step.

## Siroheme biosynthesis, glutamyl-tRNA => siroheme (module M00846, partly present)
1) L-Glutamyl-tRNA(Glu) <=> (S)-4-Amino-5-oxopentanoate. Reaction R04109 (Mevan_1100), as in step 2 of module M00121.
2) (S)-4-Amino-5-oxopentanoate <=> 5-Aminolevulinate. Reaction R02272 (Mevan_1237), as in step 3 of module M00121.
3) 5-Aminolevulinate <=> Porphobilinogen. Reaction R00036 (Mevan_0571), as in step 4 of module M00121.
4) Porphobilinogen <=> Hydroxymethylbilane. Reaction R00084 (Mevan_0048), as in step 5 of module M00121.
5) Hydroxymethylbilane <=> Uroporphyrinogen III. Reaction R03165 (Mevan_1381), as in step 6 of module M00121.
6) Uroporphyrinogen III <=> Precorrin 2. 2 S-Adenosyl-L-methionine + Uroporphyrinogen III <=> 2 S-Adenosyl-L-homocysteine + Precorrin 2 (R03194, EC 2.1.1.107). Catalysed by uroporphyrin-III C-methyltransferase: Mevan_0289.
7) Precorrin 2 <=> Sirohydrochlorin. Precorrin 2 + NAD+ <=> Sirohydrochlorin + NADH + H+ (R03947, EC 1.3.1.76). Catalysed by precorrin-2 dehydrogenase: Mevan_1101.
8) Sirohydrochlorin <=> Siroheme. Reaction R02864. No gene is listed for this step.

## Shikimate pathway, phosphoenolpyruvate + erythrose-4P => chorismate (module M00022, partly present)
1) Phosphoenolpyruvate + D-Erythrose 4-phosphate <=> 2-Dehydro-3-deoxy-D-arabino-heptonate 7-phosphate. Reaction R01826. No gene is listed for this step.
2) 2-Dehydro-3-deoxy-D-arabino-heptonate 7-phosphate <=> 3-Dehydroquinate. Reaction R03083. No gene is listed for this step.
3) 3-Dehydroquinate <=> 3-Dehydroshikimate. 3-Dehydroquinate <=> 3-Dehydroshikimate + H2O (R03084, EC 4.2.1.10). Catalysed by 3-dehydroquinate dehydratase I: Mevan_0705.
4) 3-Dehydroshikimate <=> Shikimate. Shikimate + NADP+ <=> 3-Dehydroshikimate + NADPH + H+ (R02413, EC 1.1.1.25). Catalysed by shikimate dehydrogenase: Mevan_0253.
5) Shikimate <=> Shikimate 3-phosphate. ATP + Shikimate <=> ADP + Shikimate 3-phosphate (R02412, EC 2.7.1.71). Catalysed by shikimate kinase: Mevan_1331.
6) Shikimate 3-phosphate <=> 5-O-(1-Carboxyvinyl)-3-phosphoshikimate. Phosphoenolpyruvate + Shikimate 3-phosphate <=> Orthophosphate + 5-O-(1-Carboxyvinyl)-3-phosphoshikimate (R03460, EC 2.5.1.19). Catalysed by 3-phosphoshikimate 1-carboxyvinyltransferase: Mevan_0520.
7) 5-O-(1-Carboxyvinyl)-3-phosphoshikimate <=> Chorismate. 5-O-(1-Carboxyvinyl)-3-phosphoshikimate <=> Chorismate + Orthophosphate (R01714, EC 4.2.3.5). Catalysed by chorismate synthase: Mevan_0644.

## Ornithine-ammonia cycle (module M00978, partly present)
1) Ammonia <=> L-Glutamine. ATP + L-Glutamate + Ammonia <=> ADP + Orthophosphate + L-Glutamine (R00253, EC 6.3.1.2). Catalysed by glutamine synthetase: Mevan_0521.
2) L-Glutamine <=> Carbamoyl phosphate. 2 ATP + L-Glutamine + HCO3- + H2O <=> 2 ADP + Orthophosphate + L-Glutamate + Carbamoyl phosphate (R00575, EC 6.3.5.5). Catalysed by carbamoyl-phosphate synthase large subunit: Mevan_0341; carbamoyl-phosphate synthase small subunit: Mevan_0901.
3) Carbamoyl phosphate <=> L-Citrulline. Carbamoyl phosphate + L-Ornithine <=> Orthophosphate + L-Citrulline (R01398, EC 2.1.3.3). Catalysed by ornithine carbamoyltransferase: Mevan_0182.
4) L-Citrulline <=> N-(L-Arginino)succinate. ATP + L-Citrulline + L-Aspartate <=> AMP + Diphosphate + N-(L-Arginino)succinate (R01954, EC 6.3.4.5). Catalysed by argininosuccinate synthase: Mevan_1086.
5) N-(L-Arginino)succinate <=> L-Arginine. N-(L-Arginino)succinate <=> Fumarate + L-Arginine (R01086, EC 4.3.2.1). Catalysed by argininosuccinate lyase: Mevan_1208.
6) L-Arginine <=> CO2 + Ammonia. Reaction R13308. No gene is listed for this step.

## Phenylalanine biosynthesis, chorismate => phenylpyruvate => phenylalanine (module M00024, partly present)
1) Chorismate <=> Prephenate (R01715, EC 5.4.99.5). Catalysed by chorismate mutase: Mevan_1451.
2) Prephenate <=> Phenylpyruvate. Prephenate <=> Phenylpyruvate + H2O + CO2 (R01373, EC 4.2.1.51). Catalysed by prephenate dehydratase: Mevan_0841.
3) Phenylpyruvate <=> L-Phenylalanine. L-Phenylalanine + 2-Oxoglutarate <=> Phenylpyruvate + L-Glutamate (R00694, EC 2.6.1.1, 2.6.1.9). Catalysed by aspartate aminotransferase: Mevan_0395; histidinol-phosphate aminotransferase: Mevan_0531.

## Further reactions
  Glyoxylate + L-Glutamate <=> 2-Oxoglutarate + Glycine. Glycine + 2-Oxoglutarate <=> Glyoxylate + L-Glutamate (R00372, EC 2.6.1.-). Catalysed by 2-aminoadipate transaminase: Mevan_1108.
  Glycine <=> Ammonia. Glycine + Tetrahydrofolate + NAD+ <=> 5,10-Methylenetetrahydrofolate + Ammonia + CO2 + NADH + H+ (R01221, EC 1.4.1.27). Catalysed by dihydrolipoyl dehydrogenase: Mevan_0643.
  D-Ribulose 5-phosphate <=> L-3,4-Dihydroxybutan-2-one 4-phosphate. D-Ribulose 5-phosphate <=> L-3,4-Dihydroxybutan-2-one 4-phosphate + Formate (R07281, EC 4.1.99.12). Catalysed by 3,4-dihydroxy 2-butanone 4-phosphate synthase: Mevan_1185.
  5-Amino-6-(1-D-ribitylamino)uracil + L-3,4-Dihydroxybutan-2-one 4-phosphate <=> 6,7-Dimethyl-8-(D-ribityl)lumazine. 5-Amino-6-(1-D-ribitylamino)uracil + L-3,4-Dihydroxybutan-2-one 4-phosphate <=> 6,7-Dimethyl-8-(D-ribityl)lumazine + 2 H2O + Orthophosphate (R04457, EC 2.5.1.78). Catalysed by 6,7-dimethyl-8-ribityllumazine synthase: Mevan_1065.
  6,7-Dimethyl-8-(D-ribityl)lumazine <=> Riboflavin. 2 6,7-Dimethyl-8-(D-ribityl)lumazine <=> Riboflavin + 5-Amino-6-(1-D-ribitylamino)uracil (R00066, EC 2.5.1.9). Catalysed by riboflavin synthase: Mevan_1184.
  FMN <=> FAD. ATP + FMN <=> Diphosphate + FAD (R00161, EC 2.7.7.2). Catalysed by FAD synthetase: Mevan_0246.
  4-Hydroxy-3-polyprenylbenzoate <=> 2-Polyprenylphenol. 2-Polyprenylphenol + CO2 <=> 4-Hydroxy-3-polyprenylbenzoate (R04985, EC 4.1.1.98). Catalysed by flavin prenyltransferase: Mevan_0866.
  D-Mannose 6-phosphate <=> D-Mannose 1-phosphate (R01818, EC 5.4.2.8). Catalysed by phosphomannomutase: Mevan_0682.
  Indoleglycerol phosphate <=> Indole. Indoleglycerol phosphate <=> Indole + D-Glyceraldehyde 3-phosphate (R02340, EC 4.2.1.20). Catalysed by tryptophan synthase alpha chain: Mevan_0327; tryptophan synthase beta chain: Mevan_0328.
  L-Methionine <=> S-Adenosyl-L-methionine. Orthophosphate + Diphosphate + S-Adenosyl-L-methionine <=> ATP + L-Methionine + H2O (R00177, EC 2.5.1.6). Catalysed by S-adenosylmethionine synthetase: Mevan_0945.
  (S)-Malate <=> Oxaloacetate. (S)-Malate + NAD+ <=> Oxaloacetate + NADH + H+ (R00342, EC 1.1.1.37). Catalysed by malate dehydrogenase: Mevan_1548.
  ADP-glucose <=> Amylose. ADP-glucose + Amylose <=> ADP + Amylose (R02421, EC 2.4.1.21). Catalysed by starch synthase: Mevan_0604.
  2-Dehydropantoate <=> (R)-Pantoate. (R)-Pantoate + NADP+ <=> 2-Dehydropantoate + NADPH + H+ (R02472, EC 1.1.1.169). Catalysed by 2-dehydropantoate 2-reductase: Mevan_1519.
  L-Aspartate <=> beta-Alanine. L-Aspartate <=> beta-Alanine + CO2 (R00489, EC 4.1.1.11). Catalysed by tyrosine decarboxylase / aspartate 1-decarboxylase: Mevan_1136.
  D-Glucose 1-phosphate <=> dTDP-glucose. dTTP + D-Glucose 1-phosphate <=> Diphosphate + dTDP-glucose (R02328, EC 2.7.7.24). Catalysed by UDP-N-acetylglucosamine diphosphorylase / glucose-1-phosphate thymidylyltransferase / UDP-N-acetylgalactosamine diphosphorylase / glucosamine-1-phosphate N-acetyltransferase / galactosamine-1-phosphate N-acetyltransferase: Mevan_0399.
  L-Arogenate <=> L-Phenylalanine. L-Arogenate <=> L-Phenylalanine + H2O + CO2 (R00691, EC 4.2.1.51). Catalysed by prephenate dehydratase: Mevan_0841.
  L-Aspartate <=> Oxaloacetate. L-Aspartate + 2-Oxoglutarate <=> Oxaloacetate + L-Glutamate (R00355, EC 2.6.1.1). Catalysed by aspartate aminotransferase: Mevan_0395.
  Glycerone phosphate <=> sn-Glycerol 1-phosphate. sn-Glycerol 1-phosphate + NAD+ <=> Glycerone phosphate + NADH + H+ (R05679, EC 1.1.1.261). Catalysed by glycerol-1-phosphate dehydrogenase [NAD(P)+]: Mevan_1239.
  sn-Glycerol 1-phosphate <=> 3-(O-Geranylgeranyl)-sn-glycerol 1-phosphate. Geranylgeranyl diphosphate + sn-Glycerol 1-phosphate <=> Diphosphate + 3-(O-Geranylgeranyl)-sn-glycerol 1-phosphate (R04158, EC 2.5.1.41). Catalysed by phosphoglycerol geranylgeranyltransferase: Mevan_1213.
